Path2Models BMID000000140886: genome-scale metabolic model of Salmonella typhimurium (strain D23580)
Generated automatically from KEGG and MetaCyc with the SuBliMinaL Toolbox for the Path2Models project (PMID 24180668). The file also holds 2087 placeholder transport steps without genes, one for each metabolite, which are not listed.

The model has 2232 reactions, 4112 metabolites and 1866 genes. Metabolites by compartment: intracellular 2040, extracellular 2039, biomass 33.
The model assigns no subsystems; reactions are grouped by the KEGG pathway of their KEGG reaction, so a group may be only a fragment of its pathway. Arrows are two-way because the pipeline did not curate directions.

Subsystems (reactions, genes):
- Reactions with no subsystem: 889, 585
- Purine metabolism: 105, 141
- Pyrimidine metabolism: 80, 83
- Arginine and proline metabolism: 55, 87
- Amino sugar and nucleotide sugar metabolism: 52, 86
- Porphyrin and chlorophyll metabolism: 52, 62
- Glycolysis / Gluconeogenesis: 47, 87
- Pyruvate metabolism: 44, 101
- Fatty acid biosynthesis: 43, 14
- Cysteine and methionine metabolism: 37, 46
- Glyoxylate and dicarboxylate metabolism: 35, 64
- Fructose and mannose metabolism: 34, 78
- Phenylalanine, tyrosine and tryptophan biosynthesis: 34, 45
- Methane metabolism: 33, 78
- Pentose phosphate pathway: 33, 69
- Fatty acid degradation: 33, 15
- Glycine, serine and threonine metabolism: 32, 60
- Starch and sucrose metabolism: 32, 42
- Alanine, aspartate and glutamate metabolism: 32, 59
- Carbon fixation pathways in prokaryotes: 31, 89
- Glycerophospholipid metabolism: 30, 46
- Galactose metabolism: 29, 41
- Ubiquinone and other terpenoid-quinone biosynthesis: 29, 33
- Nicotinate and nicotinamide metabolism: 29, 31
- Folate biosynthesis: 28, 28
- One carbon pool by folate: 27, 25
- Citrate cycle (TCA cycle): 26, 63
- Propanoate metabolism: 26, 43
- Pentose and glucuronate interconversions: 25, 45
- Fatty acid elongation: 25, 12
- Valine, leucine and isoleucine biosynthesis: 24, 35
- Aminoacyl-tRNA biosynthesis: 23, 52
- Glutathione metabolism: 22, 31
- Butanoate metabolism: 22, 42
- Pantothenate and CoA biosynthesis: 22, 45
- Lipopolysaccharide biosynthesis: 22, 30
- Tyrosine metabolism: 21, 23
- Nitrogen metabolism: 21, 35
- Carbon fixation in photosynthetic organisms: 20, 46
- Valine, leucine and isoleucine degradation: 19, 15
- Histidine metabolism: 19, 24
- Biotin metabolism: 19, 18
- Vitamin B6 metabolism: 18, 17
- Terpenoid backbone biosynthesis: 16, 23
- Lysine biosynthesis: 16, 27
- Ascorbate and aldarate metabolism: 15, 36
- Inositol phosphate metabolism: 14, 14
- Sulfur metabolism: 14, 25
- Peptidoglycan biosynthesis: 14, 23
- Selenocompound metabolism: 14, 22
- Thiamine metabolism: 14, 16
- Riboflavin metabolism: 13, 16
- Glycerolipid metabolism: 12, 21
- Phenylalanine metabolism: 11, 14
- Biosynthesis of unsaturated fatty acids: 10, 14
- Cyanoamino acid metabolism: 10, 16
- beta-Alanine metabolism: 10, 14
- Benzoate degradation: 9, 10
- Chlorocyclohexane and chlorobenzene degradation: 9, 2
- Streptomycin biosynthesis: 9, 16
- Tryptophan metabolism: 8, 9
- D-Glutamine and D-glutamate metabolism: 7, 20
- Lysine degradation: 6, 6
- alpha-Linolenic acid metabolism: 6, 6
- Lipoic acid metabolism: 6, 4
- Steroid degradation: 6, 0
- Taurine and hypotaurine metabolism: 5, 15
- C5-Branched dibasic acid metabolism: 5, 19
- Aminobenzoate degradation: 4, 5
- Geraniol degradation: 4, 3
- Xylene degradation: 4, 5
- Phosphonate and phosphinate metabolism: 4, 6
- Polyketide sugar unit biosynthesis: 4, 10
- Ether lipid metabolism: 4, 1
- Arachidonic acid metabolism: 4, 3
- Sphingolipid metabolism: 4, 3
- Naphthalene degradation: 4, 4
- Nitrotoluene degradation: 4, 9
- Phenylpropanoid biosynthesis: 4, 2
- Biosynthesis of siderophore group nonribosomal peptides: 3, 8
- Glucosinolate biosynthesis: 3, 4
- Chloroalkane and chloroalkene degradation: 3, 4
- Dioxin degradation: 3, 5
- Butirosin and neomycin biosynthesis: 3, 3
- Toluene degradation: 3, 2
- Novobiocin biosynthesis: 2, 4
- Isoquinoline alkaloid biosynthesis: 2, 2
- Tropane, piperidine and pyridine alkaloid biosynthesis: 2, 4
- Fluorobenzoate degradation: 2, 1
- D-Alanine metabolism: 2, 8
- Limonene and pinene degradation: 2, 2
- Caprolactam degradation: 2, 2
- Retinol metabolism: 2, 2
- Synthesis and degradation of ketone bodies: 1, 1
- Benzoxazinoid biosynthesis: 1, 3
- Biosynthesis of vancomycin group antibiotics: 1, 4
- Tetracycline biosynthesis: 1, 4
- Aflatoxin biosynthesis: 1, 4
- Biosynthesis of type II polyketide products: 1, 1
- Linoleic acid metabolism: 1, 1
- Zeatin biosynthesis: 1, 1
- Biosynthesis of ansamycins: 1, 4
- Ethylbenzene degradation: 1, 3
- Polycyclic aromatic hydrocarbon degradation: 1, 1

Biomass reaction BIOMASS_REACTION: glycine + L-tyrosine zwitterion + L-aspartate(1-) + L-lysinium(1+) + L-threonine zwitterion + L-isoleucine zwitterion + L-leucine zwitterion + L-valine zwitterion + L-argininium(1+) + L-asparagine zwitterion + glutamate(1-) + L-glutamine zwitterion + L-proline + L-histidine zwitterion + L-alanine zwitterion + L-serine + L-cysteine zwitterion + L-methionine zwitterion + L-phenylalanine + L-tryptophan zwitterion + AMP + GMP(3-) + CMP + UMP(2-) + dAMP + dGMP(2-) + dCMP(2-) + dTMP + glycogen + ATP => ADP + phosphate + biomass